A KEGG organism pathway
Organism: Cellulophaga lytica DSM 7489 (Prokaryotes > Bacteria > Bacteroidota > Cellulophaga)
Projected from a reference pathway through KEGG orthologs, so not all of it need apply to this organism.

[Reaction sequence 1]
(1) Acetyl-CoA + Oxaloacetate <=> Citrate. Citrate + CoA <=> Acetyl-CoA + H2O + Oxaloacetate (R00351, EC 2.3.3.1). Catalysed by citrate synthase: Celly_2176.
(2) Citrate <=> Isocitrate. Citrate <=> cis-Aconitate + H2O (R01325, EC 4.2.1.3). Catalysed by aconitate hydratase A / 2-methylisocitrate dehydratase: Celly_0466. Then: Isocitrate <=> cis-Aconitate + H2O (R01900, EC 4.2.1.3). Catalysed by aconitate hydratase A / 2-methylisocitrate dehydratase: Celly_0466. Alternatively: Citrate <=> Isocitrate (R01324, EC 4.2.1.3). Catalysed by aconitate hydratase A / 2-methylisocitrate dehydratase: Celly_0466.
(3) Isocitrate => 2-Oxoglutarate. Isocitrate + NADP+ <=> Oxalosuccinate + NADPH + H+ (R01899, EC 1.1.1.42). Catalysed by isocitrate dehydrogenase: Celly_0015. Then: Oxalosuccinate <=> 2-Oxoglutarate + CO2 (R00268, EC 1.1.1.42). Catalysed by isocitrate dehydrogenase: Celly_0015. Alternatively: Isocitrate + NADP+ <=> 2-Oxoglutarate + CO2 + NADPH + H+ (R00267, EC 1.1.1.42). Catalysed by isocitrate dehydrogenase: Celly_0015.
(4) 2-Oxoglutarate + Enzyme N6-(lipoyl)lysine => [Dihydrolipoyllysine-residue succinyltransferase] S-succinyldihydrolipoyllysine. 2-Oxoglutarate + Thiamin diphosphate <=> 3-Carboxy-1-hydroxypropyl-ThPP + CO2 (R00621, EC 1.2.4.2). Catalysed by 2-oxoglutarate dehydrogenase E1 component: Celly_1820. Then: 3-Carboxy-1-hydroxypropyl-ThPP + Enzyme N6-(lipoyl)lysine <=> [Dihydrolipoyllysine-residue succinyltransferase] S-succinyldihydrolipoyllysine + Thiamin diphosphate (R03316, EC 1.2.4.2). Catalysed by 2-oxoglutarate dehydrogenase E1 component: Celly_1820. Alternatively: 2-Oxoglutarate + Enzyme N6-(lipoyl)lysine <=> [Dihydrolipoyllysine-residue succinyltransferase] S-succinyldihydrolipoyllysine + CO2 (R01700, EC 1.2.4.2). Catalysed by 2-oxoglutarate dehydrogenase E1 component: Celly_1820.
(5) [Dihydrolipoyllysine-residue succinyltransferase] S-succinyldihydrolipoyllysine <=> Succinyl-CoA + Enzyme N6-(dihydrolipoyl)lysine. Succinyl-CoA + Enzyme N6-(dihydrolipoyl)lysine <=> CoA + [Dihydrolipoyllysine-residue succinyltransferase] S-succinyldihydrolipoyllysine (R02570, EC 2.3.1.61). Catalysed by 2-oxoglutarate dehydrogenase E2 component (dihydrolipoamide succinyltransferase): Celly_0487, Celly_1821.
(6) Enzyme N6-(dihydrolipoyl)lysine <=> Enzyme N6-(lipoyl)lysine. Enzyme N6-(dihydrolipoyl)lysine + NAD+ <=> Enzyme N6-(lipoyl)lysine + NADH + H+ (R07618, EC 1.8.1.4). Catalysed by dihydrolipoyl dehydrogenase: Celly_0193, Celly_3023.
(7) Succinyl-CoA <=> Succinate. ATP + Succinate + CoA <=> ADP + Orthophosphate + Succinyl-CoA (R00405, EC 6.2.1.5). Catalysed by succinyl-CoA synthetase alpha subunit: Celly_2964; succinyl-CoA synthetase beta subunit: Celly_0104.
(8) Succinate <=> Fumarate. Quinone + Succinate <=> Hydroquinone + Fumarate (R02164, EC 1.3.5.1). Catalysed by succinate dehydrogenase flavoprotein subunit: Celly_1407; succinate dehydrogenase iron-sulfur subunit: Celly_1408; succinate dehydrogenase cytochrome b subunit: Celly_1406.
(9) Fumarate <=> (S)-Malate. (S)-Malate <=> Fumarate + H2O (R01082, EC 4.2.1.2). Catalysed by fumarate hydratase, class II: Celly_2707.
(10) (S)-Malate => Oxaloacetate. (S)-Malate + NAD+ <=> Oxaloacetate + NADH + H+ (R00342, EC 1.1.1.37). Catalysed by malate dehydrogenase: Celly_2294. Alternatively: (S)-Malate + Quinone <=> Oxaloacetate + Hydroquinone (R00361, EC 1.1.5.4). Catalysed by malate dehydrogenase (quinone): Celly_1101.

[Reaction sequence 2]
(1) Pyruvate + Thiamin diphosphate => 2-(alpha-Hydroxyethyl)thiamine diphosphate. Pyruvate + Thiamin diphosphate <=> 2-(alpha-Hydroxyethyl)thiamine diphosphate + CO2 (R00014, EC 1.2.4.1). Catalysed by pyruvate dehydrogenase E1 component subunit alpha: Celly_2071; pyruvate dehydrogenase E1 component subunit beta: Celly_1956.
(2) 2-(alpha-Hydroxyethyl)thiamine diphosphate + Enzyme N6-(lipoyl)lysine <=> [Dihydrolipoyllysine-residue acetyltransferase] S-acetyldihydrolipoyllysine + Thiamin diphosphate (R03270, EC 1.2.4.1). Catalysed by pyruvate dehydrogenase E1 component subunit alpha: Celly_2071; pyruvate dehydrogenase E1 component subunit beta: Celly_1956.
(3) [Dihydrolipoyllysine-residue acetyltransferase] S-acetyldihydrolipoyllysine <=> Acetyl-CoA + Enzyme N6-(dihydrolipoyl)lysine. Acetyl-CoA + Enzyme N6-(dihydrolipoyl)lysine <=> CoA + [Dihydrolipoyllysine-residue acetyltransferase] S-acetyldihydrolipoyllysine (R02569, EC 2.3.1.12). Catalysed by pyruvate dehydrogenase E2 component (dihydrolipoyllysine-residue acetyltransferase): Celly_2072.
  Alternative to steps 1-3: Pyruvate => Acetyl-CoA. Pyruvate + CoA + NAD+ <=> Acetyl-CoA + CO2 + NADH + H+ (R00209, EC 1.2.1.104). Catalysed by pyruvate dehydrogenase E1 component subunit alpha: Celly_2071; pyruvate dehydrogenase E1 component subunit beta: Celly_1956; dihydrolipoyl dehydrogenase: Celly_0193, Celly_3023; pyruvate dehydrogenase E2 component (dihydrolipoyllysine-residue acetyltransferase): Celly_2072.
(4) Enzyme N6-(dihydrolipoyl)lysine <=> Enzyme N6-(lipoyl)lysine. Reaction R07618 (Celly_0193, Celly_3023), as in step 6 of reaction sequence 1.

[Further reactions]
  Oxaloacetate => Phosphoenolpyruvate. ATP + Oxaloacetate <=> ADP + Phosphoenolpyruvate + CO2 (R00341, EC 4.1.1.49). Catalysed by phosphoenolpyruvate carboxykinase (ATP): Celly_0915.
  Pyruvate => Oxaloacetate. ATP + Pyruvate + HCO3- <=> ADP + Orthophosphate + Oxaloacetate (R00344, EC 6.4.1.1). Catalysed by pyruvate carboxylase: Celly_0558.

This pathway is Citrate cycle (TCA cycle) - Cellulophaga lytica DSM 7489.
KEGG pathway cly00020
Class: Metabolism > Carbohydrate metabolism

[Modules complete in this genome]
  Citrate cycle, first carbon oxidation, oxaloacetate => 2-oxoglutarate (M00010)
  Citrate cycle, second carbon oxidation, 2-oxoglutarate => oxaloacetate (M00011)
  Gluconeogenesis, oxaloacetate => fructose-6P (M00003)
  Citrate cycle (TCA cycle, Krebs cycle) (M00009)
  Pyruvate oxidation, pyruvate => acetyl-CoA (M00307)
